One subsystem of Path2Models BMID000000140501, a genome-scale metabolic model of Streptococcus thermophilus (strain CNRZ 1066): 24 reactions and 25 genes.
The model assigns no subsystems; reactions are grouped by the KEGG pathway of their KEGG reaction, so a group may be only a fragment of its pathway. Arrows are two-way because the pipeline did not curate directions.

- H2O + citraconate(2-) <-> D-erythro-3-methylmalate(2-) in the intracellular. R03898 (EC 4.2.1.35), encoded by str1200 or str1201. KEGG R03898.
- NADH(2-) + CO(2) + 2-oxobutanoate <-> D-erythro-3-methylmalate(2-) + NAD(+) in the intracellular. (2R,3S)-3-methylmalate:NAD+ oxidoreductase (EC 1.1.1.85, 1.1.1.n5), encoded by str1202. KEGG R00994.
- H(+) + NADH(2-) + (2S)-2-isopropyl-3-oxosuccinate(2-) <-> NAD(+) + (2R,3S)-3-isopropylmalate(2-) in the intracellular. 3-Isopropylmalate:NAD+ oxidoreductase (EC 1.1.1.85), encoded by str1202 or MetaCyc_GHWB_1198_MONOMER. KEGG R04426.
- (2R,3S)-3-isopropylmalate(2-) <-> 2-isopropylmaleate(2-) + H2O in the intracellular. 3-Isopropylmalate hydro-lyase (EC 4.2.1.33), encoded by str1200 or str1201 or MetaCyc_GHWB_1196_MONOMER or MetaCyc_GHWB_1197_MONOMER. KEGG R04001.
- (2S)-2-isopropylmalate(2-) <-> 2-isopropylmaleate(2-) + H2O in the intracellular. 2-Isopropylmalate hydro-lyase (EC 4.2.1.33), encoded by str1200 or str1201 or MetaCyc_GHWB_1196_MONOMER or MetaCyc_GHWB_1197_MONOMER. KEGG R03968.
- H(+) + NADH(2-) + NH4(+) + 4-methyl-2-oxopentanoate <-> L-leucine zwitterion + H2O + NAD(+) in the intracellular. L-leucine:NAD+ oxidoreductase (deaminating) (EC 1.4.1.9), encoded by str0590. KEGG R01088.
- 4-methyl-2-oxopentanoate + L-glutamate <-> L-leucine zwitterion + 2-oxoglutarate in the intracellular. L-Leucine:2-oxoglutarate aminotransferase (EC 2.6.1.42, 2.6.1.6, 2.6.1.67), encoded by str0590 or MetaCyc_GHWB_633_MONOMER. KEGG R01090.
- 3-methyl-2-oxobutanoate + L-glutamate <-> L-valine zwitterion + 2-oxoglutarate in the intracellular. L-Valine:2-oxoglutarate aminotransferase (EC 2.6.1.42, 2.6.1.6), encoded by str0590 or str1636 or MetaCyc_GHWB_633_MONOMER. KEGG R01214.
- 2-oxoglutarate + L-isoleucine zwitterion <-> (S)-3-methyl-2-oxovalerate + L-glutamate in the intracellular. L-Isoleucine:2-oxoglutarate aminotransferase (EC 2.6.1.42, 2.6.1.67), encoded by str0590 or MetaCyc_GHWB_633_MONOMER. KEGG R02199.
- H2O + (S)-3-methyl-2-oxovalerate <-> (2R,3R)-2,3-dihydroxy-3-methylpentanoate in the intracellular. (R)-2,3-Dihydroxy-3-methylpentanoate hydro-lyase (EC 4.2.1.9), encoded by str1604 or str1874 or MetaCyc_GHWB_1588_MONOMER. KEGG R05070.
- H(+) + (R)-3-hydroxy-3-methyl-2-oxopentanoate + NADPH <-> (2R,3R)-2,3-dihydroxy-3-methylpentanoate + NADP(+) in the intracellular. (R)-2,3-Dihydroxy-3-methylpentanoate:NADP+ oxidoreductase (isomerizing) (EC 1.1.1.86), encoded by str1871. KEGG R05068.
- H(+) + 3-hydroxy-3-methyl-2-oxobutanoate + NADPH <-> NADP(+) + 2,3-dihydroxy-3-methylbutanoate in the intracellular. (R)-2,3-Dihydroxy-3-methylbutanoate:NADP+ oxidoreductase (isomerizing) (EC 1.1.1.86), encoded by str1871. KEGG R04440.
- 2,3-dihydroxy-3-methylbutanoate <-> H2O + 3-methyl-2-oxobutanoate in the intracellular. 2,3-Dihydroxy-3-methylbutanoate hydro-lyase (EC 4.2.1.9), encoded by str1604 or str1874 or MetaCyc_GHWB_1588_MONOMER. KEGG R01209, R04441.
- H2O + acetyl-CoA(4-) + 3-methyl-2-oxobutanoate <-> H(+) + CoA + (2S)-2-isopropylmalate(2-) in the intracellular. acetyl-CoA:3-methyl-2-oxobutanoate C-acetyltransferase (thioester-hydrolysing, carboxymethyl-forming) (EC 2.3.3.13, 4.1.3.12), encoded by str1203 or MetaCyc_GHWB_1199_MONOMER. KEGG R01213.
- 3-methyl-2-oxobutanoate + L-alanine zwitterion <-> L-valine zwitterion + pyruvate in the intracellular. L-Valine:pyruvate aminotransferase (EC 2.6.1.66), encoded by str1636 or str0590. KEGG R01215.
- H(+) + 2-oxobutanoate + pyruvate <-> (S)-2-hydroxy-2-ethyl-3-oxobutanoate + CO(2) in the intracellular. pyruvate:2-oxobutanoate acetaldehydetransferase (decarboxylating) (EC 2.2.1.6, 4.1.3.18), encoded by str0923 or str1872 or str1873 or MetaCyc_GHWB_957_MONOMER or MetaCyc_GHWB_1847_MONOMER or MetaCyc_GHWB_1848_MONOMER. KEGG R08648.
- (S)-2-hydroxy-2-ethyl-3-oxobutanoate <-> (R)-3-hydroxy-3-methyl-2-oxopentanoate in the intracellular. (S)-2-Aceto-2-hydroxybutanoate:NADP+ oxidoreductase (isomerizing) (EC 1.1.1.86, 5.4.99.3), encoded by str1871. KEGG R05069.
- H(+) + 2 pyruvate <-> CO(2) + 2-acetyllactate in the intracellular. pyruvate:pyruvate acetaldehydetransferase (decarboxylating) (EC 2.2.1.6, 4.1.3.18), encoded by str0923 or str1872 or str1873 or MetaCyc_GHWB_957_MONOMER or MetaCyc_GHWB_1847_MONOMER or MetaCyc_GHWB_1848_MONOMER. KEGG R00006, R00226.
- 3-hydroxy-3-methyl-2-oxobutanoate <-> 2-acetyllactate in the intracellular. 2-Acetolactate methylmutase (EC 1.1.1.86, 5.4.99.3), encoded by str1871. KEGG R03052, R05071.
- H(+) + (2S)-2-isopropyl-3-oxosuccinate(2-) <-> CO(2) + 4-methyl-2-oxopentanoate in the intracellular. R01652 (EC 1.1.1.85), encoded by str1202. KEGG R01652.
- H(+) + NADH(2-) + NH4(+) + 3-methyl-2-oxobutanoate <-> L-valine zwitterion + H2O + NAD(+) in the intracellular. L-Valine:NAD+ oxidoreductase(deaminating) (EC 1.4.1.23, 1.4.1.9), encoded by str0590 or str1636. KEGG R01434.
- H2O + L-isoleucine zwitterion + NAD(+) <-> H(+) + NADH(2-) + NH4(+) + (S)-3-methyl-2-oxovalerate in the intracellular. L-Isoleucine:NAD+ oxidoreductase(deaminating) (EC 1.4.1.9), encoded by str0590. KEGG R02196.
- NH4(+) + 2-oxobutanoate <-> L-threonine zwitterion in the intracellular. L-threonine ammonia-lyase (2-oxobutanoate-forming) (EC 4.3.1.19), encoded by str0150 or MetaCyc_GHWB_1308_MONOMER or MetaCyc_GHWB_1309_MONOMER or MetaCyc_GHWB_201_MONOMER. KEGG R00996.
- H2O + citraconate(2-) <-> D-citramalate(2-) in the intracellular. (R)-2-Methylmalate hydro-lyase (EC 4.2.1.35), encoded by str1200 or str1201. KEGG R03896.

Genes: str0150, MetaCyc_GHWB_1308_MONOMER, MetaCyc_GHWB_1309_MONOMER, MetaCyc_GHWB_201_MONOMER, str0590, str1636, MetaCyc_GHWB_633_MONOMER, str1200, str1201, str1202, str1871, MetaCyc_GHWB_1196_MONOMER, MetaCyc_GHWB_1197_MONOMER, MetaCyc_GHWB_1198_MONOMER, str1203, MetaCyc_GHWB_1199_MONOMER, str1604, str1874, MetaCyc_GHWB_1588_MONOMER, str0923, str1872, str1873, MetaCyc_GHWB_957_MONOMER, MetaCyc_GHWB_1847_MONOMER, MetaCyc_GHWB_1848_MONOMER

Subsystem: Valine, leucine and isoleucine biosynthesis